GEM_ADVE_OB3b_pMMO_UT (junwony/OB3b_GEM): Biotin metabolism
Organism: an organism or community that the file does not name
4 reactions and 4 genes.
The model file names no subsystems; reactions are grouped by the subsystem or pathway that their identifiers have in BiGG, VMH, KEGG or MetaCyc, so a group may be only a fragment of its pathway.

1. 6-Carboxyhyxanoate:CoA ligase (AMP-forming) (rxn02296_c0), EC 6.2.1.14
   ATP + CoA + Pimelate => PPi + AMP + H+ + Pimeloyl-CoA  (cytosol)

2. 6-Carboxyhexanoyl-CoA:L-alanine C-carboxyhexanoyltransferase (decarboxylating) (rxn02297_c0), EC 2.3.1.47
   L-Alanine + H+ + Pimeloyl-CoA => CoA + CO2 + 8-Amino-7-oxononanoate  (cytosol)
   Genes: ADVE02_v2_12655 and ADVE02_v2_10266

3. S-Adenosyl-L-methionine:8-amino-7-oxononanoate aminotransferase (rxn02312_c0), EC 2.6.1.62
   S-Adenosyl-L-methionine + 8-Amino-7-oxononanoate <=> 7-8-Diaminononanoate + S-Adenosyl-4-methylthio-2-oxobutanoate  (cytosol)
   Genes: ADVE02_v2_10269

4. 7,8-Diaminononanoate:carbon-dioxide cyclo-ligase (rxn02277_c0), EC 6.3.3.3
   ATP + CO2 + 7-8-Diaminononanoate => ADP + Phosphate + 3 H+ + Dethiobiotin  (cytosol)
   Genes: ADVE02_v2_10267